One subsystem of KBase model GCF_000495935.2, a genome-scale metabolic model of Elizabethkingia anophelis NUHP1: 3 reactions and 1 gene.
The model file names no subsystems; reactions are grouped by the subsystem or pathway that their identifiers have in BiGG, VMH, KEGG or MetaCyc, so a group may be only a fragment of its pathway.

- NADH + O2 + 2 H+ + 3-Methylsalicylate -> H2O + NAD + CO2 + 3-Methylcatechol in the cytosol. salicylate,NADH:oxygen oxidoreductase (1-hydroxylating,decarboxylating) (EC 1.14.13.1), encoded by BD94_RS15065.
- NADH + O2 + 2 H+ + m-Cresotic acid -> H2O + NAD + CO2 + 4-Methylcatechol in the cytosol. salicylate,NADH:oxygen oxidoreductase (1-hydroxylating,decarboxylating) (EC 1.14.13.1), encoded by BD94_RS15065.
- NADH + O2 + 2 H+ + 4-Hydroxymethylsalicylate -> H2O + NAD + CO2 + 4-Hydroxymethylcatechol in the cytosol. salicylate,NADH:oxygen oxidoreductase (1-hydroxylating,decarboxylating) (EC 1.14.13.1), encoded by BD94_RS15065.

Subsystem: Naphthalene degradation